Dipeptidases in an organism or community that the file does not name
Subsystem of tarmodel2 (hongzhonglu/AlphaGEM), a genome-scale metabolic model of an organism or community that the file does not name. It holds 12 reactions and 4 genes.

reaction | equation | compartment | EC | gene rule | PMID
Methionine aminopeptidase 2 (MAP 2) (MetAP 2) (EC 3.4.11.18) (Peptidase M) | H2O + Met-Ala <-> L-methionine + L-alanine | vacuole | 3.4.11.18 | Q59LF9 or A0A1D8PMP9 | -
Vacuolar aminopeptidase 1 (EC 3.4.11.22) (Aminopeptidase yscI) (Leucine aminopeptidase IV) (LAPIV) (Lysosomal aminopeptidase III) (Polypeptidase) (Vacuolar aminopeptidase I) | H2O + Ala-Gly <-> L-alanine + L-glycine | vacuole | 3.4.11.22 | A0A1D8PNQ9 or A0A1D8PJE0 | -
Vacuolar aminopeptidase 1 (EC 3.4.11.22) (Aminopeptidase yscI) (Leucine aminopeptidase IV) (LAPIV) (Lysosomal aminopeptidase III) (Polypeptidase) (Vacuolar aminopeptidase I) | H2O + Ala-Leu <-> L-leucine + L-alanine | vacuole | 3.4.11.22 | A0A1D8PNQ9 or A0A1D8PJE0 | -
dipeptidase | H2O + Gly-Met -> L-methionine + L-glycine | vacuole | 3.4.13.18 | - | -
dipeptidase | H2O + Ala-Asp -> L-aspartate + L-alanine | vacuole | 3.4.13.18 | - | -
L-alanyl-gamma-L-glutamate peptidase | H2O + Ala-Glu -> L-glutamate + L-alanine | vacuole | 3.4.13.18 | - | -
cytosol nonspecific dipeptidase | H2O + Ala-Gln -> L-glutamine + L-alanine | vacuole | 3.4.13.18 | - | -
Cytosol non-specific dipeptidase | H2O + Ala-His -> L-histidine + L-alanine | vacuole | 3.4.13.18 | - | -
Cytosol non-specific dipeptidase | H2O + Ala-Thr -> L-alanine + L-threonine | vacuole | 3.4.13.18 | - | -
Cytosol non-specific dipeptidase | H2O + Gly-Asn -> L-asparagine + L-glycine | vacuole | 3.4.13.18 | - | -
Cytosol non-specific dipeptidase | H2O + Gly-Gln -> L-glutamine + L-glycine | vacuole | 3.4.13.18 | - | -
cytosol nonspecific dipeptidase | H2O + Gly-Glu -> L-glutamate + L-glycine | vacuole | 3.4.13.18 | - | -

Genes: Q59LF9, A0A1D8PMP9, A0A1D8PNQ9, A0A1D8PJE0